One subsystem of target_model_Cluster23_nrps_t1pks_lantipeptide (kaist-sbml/gem), a genome-scale metabolic model of an organism or community that the file does not name: 18 reactions and 17 genes.

1. O-acetylhomoserine (thiol)-lyase
   Hydrogen sulfide + O-Acetyl-L-homoserine ⇌ L-Homocysteine + Acetate + H+  (cytoplasm)
   Genes: XNR_RS19985 or XNR_RS14625 or XNR_RS27480 or XNR_RS04285

2. cystathionine gamma-synthase
   O-Acetyl-L-homoserine + L-Cysteine ⇌ H+ + L-Cystathionine + Acetate  (cytoplasm)
   Genes: XNR_RS19985 or XNR_RS14625 or XNR_RS27480 or XNR_RS04285

3. cystathionine b-lyase, EC 4.4.1.8
   H2O + L-Cystathionine → Pyruvate + L-Homocysteine + Ammonium  (cytoplasm)
   Genes: XNR_RS15865

4. adenosylhomocysteinase
   S-Adenosyl-L-homocysteine + H2O ⇌ Adenosine + L-Homocysteine  (cytoplasm)
   Genes: XNR_RS09455

5. homocysteine S-methyltransferase, EC 2.1.1, 2.1.1.10
   S-Adenosyl-L-methionine + L-Homocysteine → L-Methionine + S-Adenosyl-L-homocysteine + H+  (cytoplasm)
   Genes: XNR_RS03450

6. methionine adenosyltransferase, EC 2.5.1.6
   ATP + H2O + L-Methionine → Phosphate + S-Adenosyl-L-methionine + Diphosphate  (cytoplasm)
   Genes: XNR_RS26645

7. methionine synthase, EC 2.1.1.13
   5-Methyltetrahydrofolate + L-Homocysteine → H+ + 5,6,7,8-Tetrahydrofolate + L-Methionine  (cytoplasm)
   Genes: XNR_RS25630

8. 5-methyltetrahydropteroyltriglutamate-homocysteine S-methyltransferase, EC 2.1.1.14
   L-Homocysteine + 5-Methyltetrahydropteroyltri-L-glutamate → Tetrahydropteroyltri-L-glutamate + L-Methionine  (cytoplasm)
   Genes: XNR_RS04365

9. homoserine O-succinyltransferase, EC 2.3.1.46
   Succinyl-CoA + L-Homoserine → O-Succinyl-L-homoserine + CoA  (cytoplasm)

10. O-succinylhomoserine lyase (L-cysteine), EC 2.5.1.48
   L-Cysteine + O-Succinyl-L-homoserine → L-Cystathionine + H+ + Succinate  (cytoplasm)
   Genes: XNR_RS19985 or XNR_RS14625 or XNR_RS27480 or XNR_RS04285

11. O-succinylhomoserine lyase (H2S), EC 2.5.1.-, 2.5.1.48
   Hydrogen sulfide + O-Succinyl-L-homoserine → L-Homocysteine + H+ + Succinate  (cytoplasm)
   Genes: XNR_RS19985 or XNR_RS14625 or XNR_RS27480 or XNR_RS04285

12. O-succinylhomoserine lyase (elimination)
   O-Succinyl-L-homoserine + H2O → Ammonium + H+ + 2-Oxobutanoate + Succinate  (cytoplasm)
   Genes: XNR_RS19985 or XNR_RS14625 or XNR_RS27480 or XNR_RS04285

13. L-methionine-S-oxide reductase, EC 1.8.4.13, 1.8.4.14
   L-Methionine Sulfoxide + Reduced thioredoxin → Oxidized thioredoxin + H2O + L-Methionine  (cytoplasm)
   Genes: (XNR_RS28145 and XNR_RS28650) or XNR_RS14865 or XNR_RS14865

14. L-methionine-R-sulfoxide reductase, EC 1.8.4.14
   L-methionine-R-sulfoxide + Reduced thioredoxin → H2O + L-Methionine + Oxidized thioredoxin  (cytoplasm)
   Genes: (XNR_RS28145 and XNR_RS03660) or XNR_RS14865 or XNR_RS14865

15. spermidine synthase, EC 2.5.1.16
   Putrescine + S-Adenosylmethioninamine → H+ + Spermidine + 5-Methylthioadenosine  (cytoplasm)
   Genes: XNR_RS15840

16. 5'-methylthioadenosine phosphorylase, EC 2.4.2.28
   5-Methylthioadenosine + Phosphate → 5-Methylthio-5-deoxy-D-ribose 1-phosphate + Adenine  (cytoplasm)
   Genes: XNR_RS10600

17. 5-methylthioribose-1-phosphate isomerase, EC 5.3.1.23
   5-Methylthio-5-deoxy-D-ribose 1-phosphate ⇌ 5-Methylthio-5-deoxy-D-ribulose 1-phosphate  (cytoplasm)
   Genes: XNR_RS09395

18. spermine synthase, EC 2.5.1.16, 2.5.1.22
   S-Adenosylmethioninamine + Spermidine → H+ + Spermine + 5-Methylthioadenosine  (cytoplasm)
   Genes: XNR_RS15840

Genes: XNR_RS09455, XNR_RS19985, XNR_RS14625, XNR_RS27480, XNR_RS04285, XNR_RS15865, XNR_RS03450, XNR_RS26645, XNR_RS25630, XNR_RS28145, XNR_RS28650, XNR_RS14865, XNR_RS03660, XNR_RS04365, XNR_RS10600, XNR_RS09395, XNR_RS15840

Subsystem: Methionine Metabolism